Tryptophan metabolism in Aeromonas hydrophila subsp. hydrophila ATCC 7966
Subsystem of AGORA 1.03 Aeromonas hydrophila subsp. hydrophila ATCC 7966, a genome-scale metabolic model of Aeromonas hydrophila subsp. hydrophila ATCC 7966. It holds 14 reactions and 12 genes.

- 5-hydroxy-L-tryptophan + proton => carbon dioxide + serotonin(1+) in the cytosol. 5-Hydroxy-L-Tryptophan Decarboxy-Lyase (EC 4.1.1.28), encoded by g.26547.CDS.472.
- 5-hydroxykynurenine + proton => 5-Hydroxykynurenamine + carbon dioxide in the cytosol. 5-Hydroxykynurenamine Decarboxy-Lyase (EC 4.1.1.28), encoded by g.26547.CDS.472.
- 2 Acetyl-CoA <=> Acetoacetyl-CoA + Coenzyme A in the cytosol. Acetyl Coenzyme A C-Acetyltransferase (EC 2.3.1.9), encoded by g.26547.CDS.2774 or (g.26547.CDS.669 or g.26547.CDS.2967) or g.26547.CDS.669.
- chorismate + L-glutamine => anthranilate + L-glutamate(1-) + proton + pyruvate in the cytosol. anthranilate synthase (EC 4.1.3.27), encoded by 380703.5.peg.2789 or 380703.5.peg.2790.
- anthranilate + 5-Phospho-alpha-D-ribose 1-diphosphate => Diphosphate + N-(5-Phospho-D-ribosyl)anthranilate in the cytosol. anthranilate phosphoribosyltransferase (EC 2.4.2.18), encoded by 380703.5.peg.2791.
- N-(5-Phospho-D-ribosyl)anthranilate <=> 1-(2-Carboxyphenylamino)-1-deoxy-D-ribulose 5-phosphate in the cytosol. phosphoribosylanthranilate isomerase (EC 5.3.1.24), encoded by 380703.5.peg.2792.
- 1-(2-Carboxyphenylamino)-1-deoxy-D-ribulose 5-phosphate + proton => C-(3-Indolyl)-glycerol 3-phosphate + carbon dioxide + Water in the cytosol. indole-3-glycerol-phosphate synthase (EC 4.1.1.48), encoded by 380703.5.peg.2792.
- C-(3-Indolyl)-glycerol 3-phosphate + L-serine => Glyceraldehyde 3-phosphate + Water + L-tryptophan in the cytosol. tryptophan synthase (indoleglycerol phosphate) (EC 4.2.1.20), encoded by 380703.5.peg.2793 or 380703.5.peg.2794.
- proton + L-tryptophan => carbon dioxide + tryptaminium in the cytosol. L-Tryptophan Decarboxy-Lyase (EC 4.1.1.28), encoded by g.26547.CDS.472.
- Water + L-tryptophan => Indole + Ammonium + pyruvate in the cytosol. Tryptophanase (L-tryptophan) irreversible, encoded by g.26547.CDS.1941.
- Indole + L-serine => Water + L-tryptophan in the cytosol. tryptophan synthase (indole) (EC 4.2.1.122, 4.2.1.20), encoded by 380703.5.peg.2793 or 380703.5.peg.2794.
- 2-Oxoglutarate + L-tryptophan <=> L-glutamate(1-) + Indolepyruvate in the cytosol. tryptophan transaminase (EC 2.6.1.27), encoded by 380703.7.peg.2197.
- C-(3-Indolyl)-glycerol 3-phosphate => Glyceraldehyde 3-phosphate + Indole in the cytosol. tryptophan synthase (indoleglycerol phosphate) (EC 4.1.2.8, 4.2.1.20), encoded by 380703.5.peg.2793 or 380703.5.peg.2794.
- chorismate + Ammonium => anthranilate + Water + proton + pyruvate in the cytosol. anthranilate synthase 2 (EC 4.1.3.27), encoded by 380703.5.peg.2789 or 380703.5.peg.2790.